SRR9274872.asm1 (Gibbons-Lab/2021_microbiome_course_data): Starch and sucrose metabolism
Organism: an organism or community that the file does not name
5 reactions and 7 genes.
The model file names no subsystems; reactions are grouped by the subsystem or pathway that their identifiers have in BiGG, VMH, KEGG or MetaCyc, so a group may be only a fragment of its pathway.

reaction | equation | compartment | EC | gene rule | PMID
Beta-glucosidase | Cellobiose + H2O ⇌ 2 D-Glucose | cytosol | 3.2.1.21, 3.2.1.74 | k141_22_35 or k141_61_7 | -
Maltose 6  phosphate glucosidase | H2O + Maltose 6'-phosphate ⇌ D-Glucose 6-phosphate + D-Glucose | cytosol | 3.2.1.122 | - | -
Beta-glucoside kinase | ATP + Cellobiose + H2O → ADP + D-Glucose 6-phosphate + D-Glucose + H+ | cytosol | - | k141_61_2 | -
Alpha glucosidase | H2O + Maltose → 2 D-Glucose | cytosol | 3.2.1.20 | k141_113_66 or k141_113_72 or k141_117_54 | -
PGMT_2 | Beta D Glucose 1 phosphate → D-Glucose 6-phosphate | cytosol | - | k141_109_143 | -